EMBL GEMs Neisseria lactamica 020 06: Alanine and Aspartate Metabolism
Organism: Neisseria lactamica 020 06
7 reactions and 8 genes.
The model file names no subsystems; reactions are grouped by the subsystem or pathway that their identifiers have in BiGG, VMH, KEGG or MetaCyc, so a group may be only a fragment of its pathway.

1. Alanine racemase, EC 5.1.1.1
   L-Alanine <=> D-Alanine  (cytosol)
   Genes: WP_003709184.1

2. L-alanine transaminase, EC 2.6.1.2
   2-Oxoglutarate + L-Alanine <=> L-Glutamate + Pyruvate  (cytosol)
   Genes: DV311_RS06530

3. Aspartate transaminase, EC 2.6.1.1
   2-Oxoglutarate + L-Aspartate <=> L-Glutamate + Oxaloacetate  (cytosol)
   Genes: WP_013449413.1

4. Aspartate semialdehyde dehydrogenase  irreversible, EC 1.2.1.11
   4-Phospho-L-aspartate + H+ + NADPH => L-Aspartate 4-semialdehyde + NADP+ + Phosphate  (cytosol)
   Genes: WP_013448314.1

5. L-asparaginase, EC 3.5.1.38
   L-Asparagine + H2O => L-Aspartate + Ammonium  (cytosol)
   Genes: WP_013448590.1

6. L-aspartate oxidase, EC 1.4.3.2
   L-Aspartate + H2O + O2 => Hydrogen peroxide + Ammonium + Oxaloacetate  (cytosol)
   Genes: WP_013448479.1 or WP_013448643.1

7. L-aspartase, EC 4.3.1.1
   L-Aspartate => Fumarate + Ammonium  (cytosol)
   Genes: WP_013448956.1

Genes: WP_003709184.1, DV311_RS06530, WP_013448314.1, WP_013448590.1, WP_013448479.1, WP_013448643.1, WP_013448956.1, WP_013449413.1